Phycisphaera-mikurensis (paromita98/RECONSTRUCTION-OF-GENOME-SCALE-METABOLIC-MODEL): CMP-3-deoxy-D-manno-octulosonate biosynthesis
Organism: Phycisphaera mikurensis
4 reactions.

1. D-arabinose-5-phosphate aldose-ketose-isomerase, EC 5.3.1.13
   D-Arabinose5-phosphate ⇌ D-Ribulose5-phosphate  (cytosol)

2. phosphoenolpyruvate:D-arabinose-5-phosphate C-(1-carboxyvinyl)transferase (phosphate-hydrolysing, 2-carboxy-2-oxoethyl-forming), EC 2.5.1.55, 4.1.2.16
   H2O + Phosphoenolpyruvate + D-Arabinose5-phosphate → Phosphate + 3-Deoxy-D-manno-octulosonate8-phosphate  (cytosol)

3. 3-Deoxy-D-manno-octulosonate-8-phosphate 8-phosphohydrolase, EC 3.1.3.45
   H2O + 3-Deoxy-D-manno-octulosonate8-phosphate → Phosphate + KDO  (cytosol)

4. CTP:3-deoxy-D-manno-octulosonate cytidylyltransferase, EC 2.7.7.38
   CTP + KDO → H+ + PPi + CMP-KDO  (cytosol)